3-methylbutanol biosynthesis (engineered) in an organism or community that the file does not name
Subsystem of GCA_900447045.1 (dienerlab/2026_strain_course), a genome-scale metabolic model of an organism or community that the file does not name. It holds 28 reactions and 10 genes.

1. Ethanol:NAD+ oxidoreductase (rxn00543_c0), EC 1.1.1.1
   NAD + Ethanol <-> H+ + NADH + Acetaldehyde  (cytosol)
   Genes: UAWH01000005_1_45 or UAWH01000014_1_1129 or UAWH01000014_1_374 or UAWH01000015_1_331
   KEGG R00754; MetaNetX MNXR95725

2. (2R,3S)-3-methylmalate:NAD+ oxidoreductase (rxn00735_c0), EC 1.1.1.85
   NAD + D-erythro-3-Methylmalate -> CO2 + NADH + 2-Oxobutyrate  (cytosol)
   Genes: UAWH01000014_1_112
   KEGG R00994; MetaNetX MNXR106779

3. Glycerol:NAD+ oxidoreductase (rxn00763_c0), EC 1.1.1.1
   NAD + Glycerol <-> H+ + NADH + D-Glyceraldehyde  (cytosol)
   Genes: UAWH01000005_1_45 or UAWH01000014_1_1129 or UAWH01000014_1_374 or UAWH01000015_1_14 or UAWH01000015_1_331
   KEGG R01036; MetaNetX MNXR95709

4. acetyl-CoA:3-methyl-2-oxobutanoate C-acetyltransferase (thioester-hydrolysing, carboxymethyl-forming) (rxn00902_c0), EC 2.3.3.13
   H2O + Acetyl-CoA + 3-Methyl-2-oxobutanoate -> H+ + CoA + 2-Isopropylmalate  (cytosol)
   Genes: UAWH01000014_1_728 or UAWH01000017_1_60
   KEGG R01213; MetaNetX MNXR100879

5. 2-Isopropylmalate hydro-lyase (rxn02789_c0), EC 4.2.1.33
   2-Isopropylmalate <-> H2O + 2-Isopropylmaleate  (cytosol)
   Genes: UAWH01000014_1_110 and UAWH01000014_1_111
   KEGG R03968; MetaNetX MNXR100826

6. 3-Isopropylmalate hydro-lyase (rxn02811_c0), EC 4.2.1.33
   3-Isopropylmalate <-> H2O + 2-Isopropylmaleate  (cytosol)
   Genes: UAWH01000014_1_110 and UAWH01000014_1_111
   KEGG R04001; MetaNetX MNXR100827

7. 3-isopropylmalate dehydratase (rxn12193_c0), EC 4.2.1.33
   2-Isopropylmalate <-> 3-Isopropylmalate  (cytosol)
   Genes: UAWH01000014_1_110 and UAWH01000014_1_111
   KEGG R10170; MetaNetX MNXR113536

8. 3-Isopropylmalate:NAD+ oxidoreductase (rxn03062_c0), EC 1.1.1.85
   NAD + 3-Isopropylmalate <-> H+ + NADH + 2-isopropyl-3-oxosuccinate  (cytosol)
   Genes: UAWH01000014_1_112
   KEGG R04426; MetaNetX MNXR100878

9. 2-Oxo-4-methyl-3-carboxypentanoate decarboxylation (rxn01208_c0), EC 1.1.1.85
   H+ + 2-isopropyl-3-oxosuccinate -> CO2 + 4MOP  (cytosol)
   KEGG R01652; MetaNetX MNXR102180

10. 4-Methyl-2-oxopentanoate decarboxylase (rxn13209_c0), EC 4.1.1.72
   H+ + 4MOP -> CO2 + 3-Methylbutanal  (cytosol)
   MetaNetX MNXR95033

11. 3-Methylbutanol:NAD(P) oxidoreductase (rxn03955_c0), EC 1.1.1.1
   NAD + Isoamyl alcohol <-> H+ + NADH + 3-Methylbutanal  (cytosol)
   Genes: UAWH01000005_1_45 or UAWH01000014_1_1129 or UAWH01000014_1_374 or UAWH01000015_1_331
   MetaNetX MNXR95720

12. 3-isopropylmalate dehydrogenase (rxn11245_c0), EC 1.1.1.85
   NAD + 3-Isopropylmalate -> CO2 + NADH + 4MOP  (cytosol)
   Genes: UAWH01000014_1_112
   KEGG R10052; MetaNetX MNXR113436

13. Retinol:NAD+ oxidoreductase (rxn01530_c0), EC 1.1.1.1
   NAD + Retinol <-> H+ + NADH + Retinal  (cytosol)
   Genes: UAWH01000005_1_45 or UAWH01000014_1_1129 or UAWH01000014_1_374 or UAWH01000015_1_331
   KEGG R02124; MetaNetX MNXR103439

14. (R)-Mevalonate:NAD+ oxidoreductase (rxn01608_c0), EC 1.1.1.1
   NADH + Mevaldate -> NAD + Mevalonic acid  (cytosol)
   Genes: UAWH01000005_1_45 or UAWH01000014_1_1129 or UAWH01000014_1_374 or UAWH01000015_1_331
   KEGG R02246; MetaNetX MNXR107403

15. Propane-1,3-diol:NAD+ 1-oxidoreductase (rxn01710_c0), EC 1.1.1.1
   H+ + NADH + Propanal <-> NAD + Optal  (cytosol)
   Genes: UAWH01000005_1_45 or UAWH01000014_1_1129 or UAWH01000014_1_374 or UAWH01000015_1_331
   KEGG R02377; MetaNetX MNXR95727

16. Phenylethylalcohol:NAD+ oxidoreductase (rxn01902_c0), EC 1.1.1.1
   NAD + 2-phenylethanol <-> H+ + NADH + alpha-Tolualdehyde  (cytosol)
   Genes: UAWH01000005_1_45 or UAWH01000014_1_1129 or UAWH01000014_1_374 or UAWH01000015_1_331
   KEGG R02611; MetaNetX MNXR95722

17. (3S)-3-Methyl-2-oxopentanoate carboxy-lyase (rxn02748_c0), EC 4.1.1.72
   H+ + 3MOP -> CO2 + 2-Methylbutanal  (cytosol)
   KEGG R03894; MetaNetX MNXR94925

18. 4-Hydroxyphenylethanol:NAD+ oxidoreductase (rxn02996_c0), EC 1.1.1.1
   NAD + Tyrosol <-> H+ + NADH + 4-Hydroxyphenylacetaldehyde  (cytosol)
   Genes: UAWH01000005_1_45 or UAWH01000014_1_1129 or UAWH01000014_1_374 or UAWH01000015_1_331
   KEGG R04304; MetaNetX MNXR108795

19. rxn03282 (rxn03282_c0), EC 1.1.1.1
   NAD + 5beta-Cholestane-3alpha,7alpha,26-triol <-> H+ + NADH + 3alpha,7alpha-Dihydroxy-5beta-cholestan-26-al  (cytosol)
   Genes: UAWH01000005_1_45 or UAWH01000014_1_1129 or UAWH01000014_1_374 or UAWH01000015_1_331
   KEGG R04805; MetaNetX MNXR109129

20. 3,4-Dihydroxyphenylethyleneglycol:NAD+ oxidoreductase (rxn03333_c0), EC 1.1.1.1
   NAD + 3,4-Dihydroxyphenylethyleneglycol <-> H+ + NADH + 3,4-Dihydroxymandelaldehyde  (cytosol)
   Genes: UAWH01000005_1_45 or UAWH01000014_1_1129 or UAWH01000014_1_374 or UAWH01000015_1_331
   KEGG R04880; MetaNetX MNXR94833

21. 1-hydroxymethylnaphthalene:NAD+ oxidoreductase (rxn04726_c0), EC 1.1.1.1
   NAD + 1-Naphthalenemethanol <-> H+ + NADH + 1-Naphthaldehyde  (cytosol)
   Genes: UAWH01000005_1_45 or UAWH01000014_1_1129 or UAWH01000014_1_374 or UAWH01000015_1_331
   KEGG R06917; MetaNetX MNXR110642

22. (2-naphthyl)methanol:NAD+ oxidoreductase (rxn04736_c0), EC 1.1.1.1
   NAD + (2-Naphthyl)methanol <-> H+ + NADH + 2-Naphthaldehyde  (cytosol)
   Genes: UAWH01000005_1_45 or UAWH01000014_1_1129 or UAWH01000014_1_374 or UAWH01000015_1_331
   KEGG R06927; MetaNetX MNXR110652

23. Trichloroethanol:NAD+ oxidoreductase (rxn04908_c0), EC 1.1.1.1
   H+ + NADH + Chloral hydrate -> H2O + NAD + Trichloroethanol  (cytosol)
   Genes: UAWH01000005_1_45 or UAWH01000014_1_1129 or UAWH01000014_1_374 or UAWH01000015_1_331
   KEGG R07105; MetaNetX MNXR110813

24. alcophosphamide:NAD+ oxidoreductase (rxn11809_c0), EC 1.1.1.1
   H+ + NADH + Aldophosphamide <-> NAD + Alcophosphamide  (cytosol)
   Genes: UAWH01000005_1_45 or UAWH01000014_1_1129 or UAWH01000014_1_374 or UAWH01000015_1_331
   KEGG R08281; MetaNetX MNXR111836

25. 2-phenyl-1,3-propanediol monocarbamate:NAD+ oxidoreductase (rxn11834_c0), EC 1.1.1.1
   NAD + 2-Phenyl-1,3-propanediol monocarbamate <-> H+ + NADH + 3-Carbamoyl-2-phenylpropionaldehyde  (cytosol)
   Genes: UAWH01000005_1_45 or UAWH01000014_1_1129 or UAWH01000014_1_374 or UAWH01000015_1_331
   KEGG R08306; MetaNetX MNXR111858

26. 4-hydroxy-5-phenyltetrahydro-1,3-oxazin-2-one:NAD+ oxidoreductase (rxn11838_c0), EC 1.1.1.1
   NAD + 4-Hydroxy-5-phenyltetrahydro-1,3-oxazin-2-one <-> H+ + NADH + 5-Phenyl-1,3-oxazinane-2,4-dione  (cytosol)
   Genes: UAWH01000005_1_45 or UAWH01000014_1_1129 or UAWH01000014_1_374 or UAWH01000015_1_331
   KEGG R08310; MetaNetX MNXR111862

27. trans-3-Chloro-2-propene-1-ol:NAD+ oxidoreductase (rxn14054_c0), EC 1.1.1.1
   NAD + trans-3-Chloro-2-propene-1-ol <-> H+ + NADH + 3-Chloroallyl aldehyde  (cytosol)
   Genes: UAWH01000005_1_45 or UAWH01000014_1_1129 or UAWH01000014_1_374 or UAWH01000015_1_331
   KEGG R05233; MetaNetX MNXR109409

28. cis-3-Chloro-2-propene-1-ol:NAD+ oxidoreductase (rxn14089_c0), EC 1.1.1.1
   NAD + cis-3-Chloro-2-propene-1-ol <-> H+ + NADH + cis-3-Chloroallyl aldehyde  (cytosol)
   Genes: UAWH01000005_1_45 or UAWH01000014_1_1129 or UAWH01000014_1_374 or UAWH01000015_1_331
   KEGG R05234; MetaNetX MNXR109410

Genes: UAWH01000005_1_45, UAWH01000014_1_1129, UAWH01000014_1_374, UAWH01000015_1_331, UAWH01000014_1_112, UAWH01000015_1_14, UAWH01000014_1_728, UAWH01000017_1_60, UAWH01000014_1_110, UAWH01000014_1_111